Path2Models BMID000000140551: Glyoxylate and dicarboxylate metabolism
Organism: Thermus scotoductus (strain ATCC 700910 / SA-01)
28 reactions and 45 genes.
The model assigns no subsystems; reactions are grouped by the KEGG pathway of their KEGG reaction, so a group may be only a fragment of its pathway. Arrows are two-way because the pipeline did not curate directions.

reaction | equation | compartment | EC | gene rule | PMID
MNXR30609_i: isocitrate hydro-lyase (cis-aconitate-forming) | H2O + cis-aconitate(3-) <=> isocitrate(3-) | intracellular | 4.2.1.3 | TSC_c08810 | -
MNXR31733_i: isocitrate glyoxylate-lyase (succinate-forming) | isocitrate(3-) <=> succinate(2-) + glyoxylate | intracellular | 4.1.3.1 | TSC_c03940 | -
MNXR5465_i: L-Serine:glyoxylate aminotransferase | L-serine + glyoxylate <=> glycine + 3-hydroxypyruvate | intracellular | 2.6.1.45 | TSC_c03320 or TSC_c21860 or MetaCyc_GCD4_1416_MONOMER | -
MNXR2619_i: 5,10-Methylenetetrahydrofolate:glycine hydroxymethyltransferase | (6R)-5,10-methylenetetrahydrofolate + H2O + glycine <=> L-serine + (6S)-5,6,7,8-tetrahydrofolate | intracellular | 2.1.2.1 | TSC_c21860 or TSC_c06880 or MetaCyc_GCD4_2183_MONOMER | -
MNXR2317_i: 10-Formyltetrahydrofolate amidohydrolase | H2O + 10-formyltetrahydrofolate(2-) <=> H(+) + formate + (6S)-5,6,7,8-tetrahydrofolate | intracellular | 3.5.1.10 | TSC_c05170 or MetaCyc_GCD4_517_MONOMER | -
MNXR2200_i: Formate:NAD+ oxidoreductase | formate + NAD(+) <=> NADH(2-) + CO(2) | intracellular | 1.2.1.2 | TSC_c10030 or TSC_c10040 or TSC_c12980 or MetaCyc_GCD4_1006_MONOMER or MetaCyc_GCD4_1002_MONOMER or MetaCyc_GCD4_1295_MONOMER | -
MNXR2758_i: glycine synthase | glycine + (6S)-5,6,7,8-tetrahydrofolate + NAD(+) <=> NADH(2-) + CO(2) + NH4(+) + (6R)-5,10-methylenetetrahydrofolate | intracellular | 1.4.4.2, 1.8.1.4, 2.1.2.10 | TSC_c06890 or TSC_c06880 or MetaCyc_GCD4_235_MONOMER | -
MNXR59452_i: Formate:ferricytochrome-b1 oxidoreductase | H(+) + CO(2) + ferrocytochrome b1 <=> formate + ferricytochrome b1 | intracellular | 1.2.2.1 | MetaCyc_GCD4_1006_MONOMER | -
MNXR3464_i: (S)-malate:NAD+ oxidoreductase | H(+) + NADH(2-) + oxaloacetate <=> NAD(+) + (S)-malate | intracellular | 1.1.1.299, 1.1.1.37, 1.1.1.38 | TSC_c07070 or MetaCyc_GCD4_706_MONOMER | -
MNXR3388_i: acetyl-CoA:glyoxylate C-acetyltransferase (thioester-hydrolysing, carboxymethyl-forming) | H2O + acetyl-CoA(4-) + glyoxylate <=> H(+) + CoA + (S)-malate | intracellular | 2.3.3.9, 4.1.3.2 | TSC_c05440 or MetaCyc_GCD4_544_MONOMER | -
MNXR9750_i: (S)-Malate:CoA ligase (ADP-forming) | CoA + ATP + (S)-malate <=> (S)-malyl-CoA + ADP + phosphate | intracellular | 6.2.1.9 | MetaCyc_GCD4_805_MONOMER | -
MNXR7109_i: (3S)-3-carboxy-3-hydroxypropanoyl-CoA glyoxylate-lyase (acetyl-CoA-forming) | acetyl-CoA(4-) + glyoxylate <=> (S)-malyl-CoA | intracellular | 4.1.3.24 | - | -
MNXR2769_i: D-Glycerate:NAD+ 2-oxidoreductase | H(+) + NADH(2-) + 3-hydroxypyruvate <=> D-glycerate + NAD(+) | intracellular | 1.1.1.26, 1.1.1.29, 1.1.1.79, 1.1.1.81 | TSC_c05380 or TSC_c18270 or MetaCyc_GCD4_538_MONOMER | -
MNXR3016_i: D-Glycerate:NADP+ 2-oxidoreductase | H(+) + 3-hydroxypyruvate + NADPH <=> D-glycerate + NADP(+) | intracellular | 1.1.1.79, 1.1.1.81, 1.1.1.92 | TSC_c05380 or TSC_c18270 or MetaCyc_GCD4_538_MONOMER | -
MNXR2760_i: glycolate:NADP+ oxidoreductase | H(+) + NADPH + glyoxylate <=> glycolate + NADP(+) | intracellular | 1.1.1.26, 1.1.1.79 | TSC_c05410 or TSC_c05420 or TSC_c18270 | -
MNXR2764_i: Glycolate:oxygen 2-oxidoreductase | hydrogen peroxide + glyoxylate <=> glycolate + dioxygen | intracellular | 1.1.3.-, 1.1.3.15 | TSC_c05410 or TSC_c05420 or TSC_c18270 or MetaCyc_GCD4_2047_MONOMER | -
MNXR2759_i: Glycolate:NAD+ oxidoreductase | H(+) + NADH(2-) + glyoxylate <=> glycolate + NAD(+) | intracellular | 1.1.1.26, 1.1.1.29, 1.1.1.79 | TSC_c18270 or TSC_c05410 or TSC_c05420 or MetaCyc_GCD4_1824_MONOMER | -
MNXR56637_i: glycolate:acceptor 2-oxidoreductase | AH2 + glyoxylate <=> glycolate + an oxidized electron acceptor | intracellular | 1.1.99.14 | TSC_c05410 or TSC_c05420 or TSC_c18270 or MetaCyc_GCD4_541_MONOMER or MetaCyc_GCD4_542_MONOMER or MetaCyc_GCD4_543_MONOMER or MetaCyc_GCD4_2047_MONOMER or MetaCyc_GCD4_2487_MONOMER | -
MNXR1045_i: hydrogen-peroxide:hydrogen-peroxide oxidoreductase | 2 H2O + dioxygen <=> 2 hydrogen peroxide | intracellular | 1.11.1.21, 1.11.1.6 | - | -
MNXR32767_i: L-Glutamate:ammonia ligase (ADP-forming) | H(+) + L-glutamine zwitterion + ADP + phosphate <=> NH4(+) + ATP + L-glutamate | intracellular | 6.3.1.2 | TSC_c05100 or MetaCyc_GCD4_510_MONOMER | -
MNXR33777_i: Glycine:2-oxoglutarate aminotransferase | 2-oxoglutarate + glycine <=> glyoxylate + L-glutamate | intracellular | 2.6.1.4, 2.6.1.44 | TSC_c03320 | -
MNXR443_i: citrate hydro-lyase (cis-aconitate-forming) | H2O + cis-aconitate(3-) <=> citrate | intracellular | 4.2.1.3, 4.2.1.4 | TSC_c08810 or MetaCyc_GCD4_880_MONOMER | -
MNXR1298_i: acetyl-CoA:oxaloacetate C-acetyltransferase (thioester-hydrolysing) | H2O + acetyl-CoA(4-) + oxaloacetate <=> H(+) + CoA + citrate | intracellular | 2.3.3.1, 2.3.3.3, 4.1.3.7 | TSC_c06340 or MetaCyc_GCD4_633_MONOMER | -
MNXR341_i: Acetyl-CoA:acetyl-CoA C-acetyltransferase | CoA + acetoacetyl-CoA(4-) <=> 2 acetyl-CoA(4-) | intracellular | 2.3.1.16, 2.3.1.9 | TSC_c07740 | -
MNXR3604_i: (R)-Methylmalonyl-CoA CoA-carbonylmutase | succinyl-CoA(5-) <=> (R)-methylmalonyl-CoA(5-) | intracellular | 5.4.99.2 | TSC_c07470 or TSC_c09250 or TSC_c09260 | -
MNXR3601_i: Methylmalonyl-CoA epimerase | (R)-methylmalonyl-CoA(5-) <=> (S)-methylmalonyl-CoA(5-) | intracellular | 5.1.99.1 | TSC_c22840 | -
MNXR154_i: (3R)-3-Hydroxybutanoyl-CoA hydro-lyase | H2O + crotonoyl-CoA(4-) <=> (R)-3-hydroxybutanoyl-CoA(4-) | intracellular | 1.1.1.36, 4.2.1.55 | TSC_c05520 or MetaCyc_GCD4_552_MONOMER | -
MNXR61288_i: (2S)-ethylmalonyl-CoA epimerase | (2S)-ethylmalonyl-CoA <=> (S)-ethylmalonyl-CoA | intracellular | 5.1.99.1 | TSC_c22840 | -

Genes: TSC_c08810, MetaCyc_GCD4_880_MONOMER, TSC_c06340, MetaCyc_GCD4_633_MONOMER, TSC_c07070, MetaCyc_GCD4_706_MONOMER, TSC_c07740, TSC_c05100, MetaCyc_GCD4_510_MONOMER, TSC_c03320, TSC_c21860, MetaCyc_GCD4_1416_MONOMER, TSC_c06880, MetaCyc_GCD4_2183_MONOMER, TSC_c05380, TSC_c18270, MetaCyc_GCD4_538_MONOMER, TSC_c07470, TSC_c09250, TSC_c09260, TSC_c22840, TSC_c05440, MetaCyc_GCD4_544_MONOMER, TSC_c03940, TSC_c05170, MetaCyc_GCD4_517_MONOMER, TSC_c05410, TSC_c05420, MetaCyc_GCD4_2047_MONOMER, MetaCyc_GCD4_1824_MONOMER, TSC_c10030, TSC_c10040, TSC_c12980, MetaCyc_GCD4_1006_MONOMER, MetaCyc_GCD4_1002_MONOMER, MetaCyc_GCD4_1295_MONOMER, TSC_c05520, MetaCyc_GCD4_552_MONOMER, TSC_c06890, MetaCyc_GCD4_235_MONOMER, MetaCyc_GCD4_541_MONOMER, MetaCyc_GCD4_542_MONOMER, MetaCyc_GCD4_543_MONOMER, MetaCyc_GCD4_2487_MONOMER, MetaCyc_GCD4_805_MONOMER